One subsystem of iOcol (maureencarey/paradigm), a genome-scale metabolic model of an organism or community that the file does not name: 9 reactions.
The model file names no subsystems; reactions are grouped by the subsystem or pathway that their identifiers have in BiGG, VMH, KEGG or MetaCyc, so a group may be only a fragment of its pathway.

1. 2-oxoisovalerate dehydrogenase (acylating; 4-methyl-2-oxopentaoate), EC 1.2.1.25
   4-Methyl-2-oxopentanoate + CoA + NAD+ => CO2 + Isovaleryl-CoA + NADH  (cytoplasm)

2. 2-oxoisovalerate dehydrogenase (acylating; 3-methyl-2-oxobutanoate), EC 1.2.1.25
   3-Methyl-2-oxobutanoate + CoA + NAD+ => CO2 + Isobutyryl-CoA + NADH  (cytoplasm)

3. 2-oxoisovalerate dehydrogenase (acylating; 3-methyl-2-oxopentanoate), EC 1.2.1.25
   (S)-3-Methyl-2-oxopentanoate + CoA + NAD+ => 2-Methylbutanoyl-CoA + CO2 + NADH  (cytoplasm)

4. 3-methyl-2-oxobutanoate dehydrogenase, 2-Methyl-1-hydroxypropyl-ThPP transforming
   2-Methyl-1-hydroxypropyl-ThPP + Lipoamide => S-(2-Methylpropanoyl)-dihydrolipoamide + Thiamine diphosphate  (cytoplasm)

5. 3-methyl-2-oxobutanoate dehydrogenase, 4-Methyl-2-oxopentanoate transforming, EC 1.2.4.4
   4-Methyl-2-oxopentanoate + H+ + Thiamine diphosphate => 3-Methyl-1-hydroxybutyl-ThPP + CO2  (cytoplasm)

6. 3-methyl-2-oxobutanoate dehydrogenase, 3-Methyl-1-hydroxybutyl-ThPP transforming, EC 1.2.4.4
   3-Methyl-1-hydroxybutyl-ThPP + Lipoamide => S-(3-Methylbutanoyl)-dihydrolipoamide + Thiamine diphosphate  (cytoplasm)

7. 3-methyl-2-oxobutanoate dehydrogenase, EC 1.2.4.4
   3-Methyl-2-oxobutanoate + H+ + Thiamine diphosphate => 2-Methyl-1-hydroxypropyl-ThPP + CO2  (cytoplasm)

8. 3-methyl-2-oxobutanoate dehydrogenase, 3-Methyl-2-oxopentanoate transforming, EC 1.2.4.4
   (S)-3-Methyl-2-oxopentanoate + H+ + Thiamine diphosphate => 2-Methyl-1-hydroxybutyl-ThPP + CO2  (cytoplasm)

9. 3-methyl-2-oxobutanoate dehydrogenase, 2-Methyl-1-hydroxybutyl-ThPP transforming
   2-Methyl-1-hydroxybutyl-ThPP + Lipoamide => S-(2-Methylbutanoyl)-dihydrolipoamide + Thiamine diphosphate  (cytoplasm)

Subsystem: Valine, leucine and isoleucine degradation